Phospholipid Biosynthesis CL(10:0/18:1(9Z)/20:0/20:1(11Z)) (PW757342)

Organism: Escherichia coli
Category: Metabolic

Description:
Phospholipids are membrane components in E. coli. The major phospholipids of E. coli are phosphatidylethanolamine, phosphatidylglycerol and cardiolipin. All phospholipids contain sn-glycerol-3-phosphate esterified with fatty acids at the sn-1 and sn-2 positions. The reaction starts from a glycerone phosphate (dihydroxyacetone phosphate) produced in glycolysis. The glycerone phosphate is transformed to a sn-glycerol 3-phosphate (glycerol 3 phosphate) by NADPH driven glycerol-3-phosphate dehydrogenase. Sn-glycerol 3-phosphate is transformed to a 1-acyl-sn-glycerol 3-phosphate(1-oleyl-2-lyso-phosphatidate , 1-palmitoylglycerol 3-phosphate , 1-stearoyl-sn-glycerol 3-phosphate). This can be achieve by a sn-glycerol-3-phosphate 1-0-acyltransferase that interacts either with a long-chain acyl-CoA or with an acyl-[acp]. The 1-acyl-sn-glycerol 3-phosphate is transformed into a 1,2-diacyl-sn-glycerol 3-phosphate through a 1-acylglycerol-3-phosphate O-acyltransferase. This compound is then converted into a CPD-diacylglycerol through a CTP (phosphatidate cytididyltransferase. CPD-diacylglycerol can be transformed either to a L-1-phosphatidylserine or a L-1-phosphatidylglycerol-phosphate through a phosphatidylserine synthase or a phosphatidylglycerophosphate synthase respectively. The L-1-phosphatidylserine transforms into L-1-phosphatidylethanolamine through a phosphatidylserine decarboxylase, o the other hand L-1-phosphatidylglycerol-phosphate gets transformed into a L-1-phosphatidyl-glycerol through a phosphatidylglycerophosphatase. These 2 products combines produce a cardiolipin and a ethanolamine. The L-1 phosphatidyl-glycerol can also interact with cardiolipin synthase resulting in a glycerol and a cardiolipin.

References:
PMID 26443744